One subsystem of v4.1.2 (JBiaggi/GECKO), a genome-scale metabolic model of Yarrowia lipolytica: 35 reactions and 28 genes.

- 1.59381 prot_Q6C5G6 + 2-oxoglutarate + gamma-aminobutyrate → L-glutamate + succinic semialdehyde in the cytoplasm. 4-aminobutyrate transaminase (EC 2.6.1.19), encoded by YALI0E18238g. PMID 10590462. Reaction included due to bidirectional BLAST with S. cerevisiae gene, added by getModelFromHomology
- 0.00213856 prot_Q6C2Q5 + acetate + ATP + coenzyme A → acetyl-CoA + AMP + diphosphate in the cytoplasm. acetyl-CoA synthetase (EC 6.2.1.1), encoded by YALI0F05962g. PMID 8910545. Reaction included due to bidirectional BLAST with S. cerevisiae gene, added by getModelFromHomology
- 0.907568 prot_Q6CFB6 + 2 acetyl-CoA → acetoacetyl-CoA + coenzyme A in the cytoplasm. acetyl-CoA C-acetyltransferase (EC 2.3.1.9), encoded by YALI0B08536g.
- 4.09805 prot_Q6L8K7 + 2 acetyl-CoA → acetoacetyl-CoA + coenzyme A in the cytoplasm. acetyl-CoA C-acetyltransferase (EC 2.3.1.9), encoded by YALI0E11099g.
- 5.19298e-05 prot_Q6C416 + 0.000193762 prot_Q6CC91 + acetyl-CoA + ATP + bicarbonate → ADP + H+ + malonyl-CoA + phosphate in the cytoplasm. acetyl-CoA carboxylase, reaction (EC 6.3.4.14), encoded by YALI0E30591g and YALI0C11407g. Reaction included due to orthology and bidirectional BLAST with S. cerevisiae gene, added by getModelFromHomology
- 0.00213856 prot_Q6C2Q5 [cytoplasm] + acetate [mitochondrion] + ATP [mitochondrion] + coenzyme A [mitochondrion] → acetyl-CoA [mitochondrion] + AMP [mitochondrion] + diphosphate [mitochondrion]. acetyl-CoA synthetase (EC 6.2.1.1), encoded by YALI0F05962g. Reaction included due to bidirectional BLAST with S. cerevisiae gene, added by getModelFromHomology
- 0.907568 prot_Q6CFB6 [cytoplasm] + 2 acetyl-CoA [mitochondrion] → acetoacetyl-CoA [mitochondrion] + coenzyme A [mitochondrion]. acetyl-CoA C-acetyltransferase (EC 2.3.1.9), encoded by YALI0B08536g.
- 4.09805 prot_Q6L8K7 [cytoplasm] + 2 acetyl-CoA [mitochondrion] → acetoacetyl-CoA [mitochondrion] + coenzyme A [mitochondrion]. acetyl-CoA C-acetyltransferase (EC 2.3.1.9), encoded by YALI0E11099g.
- 2.31741 prot_Q6CC91 [cytoplasm] + acetyl-CoA [mitochondrion] + ATP [mitochondrion] + bicarbonate [mitochondrion] → ADP [mitochondrion] + H+ [mitochondrion] + malonyl-CoA [mitochondrion] + phosphate [mitochondrion]. acetyl-Coa carboxylase (EC 6.3.4.14, 6.4.1.2), encoded by YALI0C11407g. PMID 14761959. Reaction included due to bidirectional BLAST with S. cerevisiae gene, added by getModelFromHomology
- 0.00213856 prot_Q6C2Q5 [cytoplasm] + acetate [nucleus] + ATP [nucleus] + coenzyme A [nucleus] → acetyl-CoA [nucleus] + AMP [nucleus] + diphosphate [nucleus]. acetyl-CoA synthetase nuclear (EC 6.2.1.1), encoded by YALI0F05962g. PMID 16857587. Reaction included due to bidirectional BLAST with S. cerevisiae gene, added by getModelFromHomology
- 3.34138 prot_Q6C340 [cytoplasm] + 1.44593 prot_Q6C7J7 [cytoplasm] + 4.03215 prot_Q6C8C6 [cytoplasm] + 8.24963 prot_Q6CHE0 [cytoplasm] + L-glycine [mitochondrion] + NAD [mitochondrion] + THF [mitochondrion] → 5,10-methylenetetrahydrofolate [mitochondrion] + ammonium [mitochondrion] + carbon dioxide [mitochondrion] + NADH [mitochondrion]. glycine cleavage system (EC 1.4.4.2, 1.8.1.4, 2.1.2.10), encoded by YALI0E00242g and YALI0F02849g and YALI0D20768g and YALI0A09856g. Reaction included due to orthology and bidirectional BLAST with S. cerevisiae gene, added by getModelFromHomology, manual curated grRules
- 2.85831 prot_Q6CFD7 + H+ + methylglyoxal + NADPH → (S)-lactaldehyde + NADP(+) in the cytoplasm. L-lactaldehyde:NADP+ 1-oxidoreductase (EC 1.1.1.-, 1.1.1.21, 1.1.1.265, 1.1.1.283), encoded by YALI0B08052g. PMID 12722185.
- 1.74032 prot_Q6CBB9 + H+ + methylglyoxal + NADPH → (S)-lactaldehyde + NADP(+) in the cytoplasm. L-lactaldehyde:NADP+ 1-oxidoreductase (EC 1.1.1.-, 1.1.1.21, 1.1.1.265, 1.1.1.283), encoded by YALI0C20251g. PMID 12722185.
- 1.19149 prot_Q6C9Z8 + H+ + methylglyoxal + NADPH → (S)-lactaldehyde + NADP(+) in the cytoplasm. L-lactaldehyde:NADP+ 1-oxidoreductase (EC 1.1.1.-, 1.1.1.21, 1.1.1.265, 1.1.1.283), encoded by YALI0D07062g. PMID 12722185.
- 0.247413 prot_Q6C9X2 + H+ + methylglyoxal + NADPH → (S)-lactaldehyde + NADP(+) in the cytoplasm. L-lactaldehyde:NADP+ 1-oxidoreductase (EC 1.1.1.-, 1.1.1.21, 1.1.1.265, 1.1.1.283), encoded by YALI0D07634g. PMID 12722185.
- 0.424669 prot_Q6C9S3 + H+ + methylglyoxal + NADPH → (S)-lactaldehyde + NADP(+) in the cytoplasm. L-lactaldehyde:NADP+ 1-oxidoreductase (EC 1.1.1.-, 1.1.1.21, 1.1.1.265, 1.1.1.283), encoded by YALI0D08778g. PMID 12722185.
- 0.22751 prot_Q6C9F5 + H+ + methylglyoxal + NADPH → (S)-lactaldehyde + NADP(+) in the cytoplasm. L-lactaldehyde:NADP+ 1-oxidoreductase (EC 1.1.1.-, 1.1.1.21, 1.1.1.265, 1.1.1.283), encoded by YALI0D11616g. PMID 12722185.
- 1.75037 prot_Q6C9C1 + H+ + methylglyoxal + NADPH → (S)-lactaldehyde + NADP(+) in the cytoplasm. L-lactaldehyde:NADP+ 1-oxidoreductase (EC 1.1.1.-, 1.1.1.21, 1.1.1.265, 1.1.1.283), encoded by YALI0D12386g. PMID 12722185.
- 2.87352 prot_Q6C2C1 + H+ + methylglyoxal + NADPH → (S)-lactaldehyde + NADP(+) in the cytoplasm. L-lactaldehyde:NADP+ 1-oxidoreductase (EC 1.1.1.-, 1.1.1.21, 1.1.1.265, 1.1.1.283), encoded by YALI0F09097g. PMID 12722185.
- 2.81941 prot_Q6C0G5 + H+ + methylglyoxal + NADPH → (S)-lactaldehyde + NADP(+) in the cytoplasm. L-lactaldehyde:NADP+ 1-oxidoreductase (EC 1.1.1.-, 1.1.1.21, 1.1.1.265, 1.1.1.283), encoded by YALI0F24937g. PMID 12722185.
- 0.0248965 prot_Q6C0Y7 [cytoplasm] + 0.0205721 prot_Q6C4G4 [cytoplasm] + 0.0261443 prot_Q6C812 [cytoplasm] + 0.0303406 prot_Q6C8C6 [cytoplasm] + 0.0250149 prot_Q6CF67 [cytoplasm] + coenzyme A [mitochondrion] + NAD [mitochondrion] + pyruvate [mitochondrion] → acetyl-CoA [mitochondrion] + carbon dioxide [mitochondrion] + NADH [mitochondrion]. pyruvate dehydrogenase (EC 1.2.4.1, 1.8.1.4, 2.3.1.12), encoded by YALI0E27005g and YALI0F20702g and YALI0D20768g and YALI0B09845g and YALI0D23683g. PMID 8433986. Reaction included due to orthology and bidirectional BLAST with S. cerevisiae gene, added by getModelFromHomology, manual curated grRules
- 0.854835 prot_Q6C340 [cytoplasm] + 0.369917 prot_Q6C7J7 [cytoplasm] + 1.03155 prot_Q6C8C6 [cytoplasm] + 2.11052 prot_Q6CHE0 [cytoplasm] + 5,10-methenyl-THF [mitochondrion] + H2O [mitochondrion] → 5-formyltetrahydrofolic acid [mitochondrion] + H+ [mitochondrion]. tetrahydrofolate aminomethyltransferase (EC 1.4.4.2, 1.8.1.4, 2.1.2.10), encoded by YALI0E00242g and YALI0F02849g and YALI0D20768g and YALI0A09856g. Reaction included due to orthology and bidirectional BLAST with S. cerevisiae gene, added by getModelFromHomology, manual curated grRules
- 9.85986 prot_Q6C354 [cytoplasm] + 2-methylcitrate [mitochondrion] → (2S,3R)-3-hydroxybutane-1,2,3-tricarboxylic acid [mitochondrion]. 2-methylcitrate dehydratase (EC 4.2.1.79), encoded by YALI0F02497g. PMID 16332871. Reaction included due to orthology and bidirectional BLAST with S. cerevisiae gene, added by getModelFromHomology
- 2.8598 prot_Q6C354 [cytoplasm] + (2S,3R)-3-hydroxybutane-1,2,3-tricarboxylic acid [mitochondrion] → 2-methylcitrate [mitochondrion]. 2-methylcitrate dehydratase (reversible) (EC 4.2.1.79), encoded by YALI0F02497g. PMID 16332871. Reaction included due to orthology and bidirectional BLAST with S. cerevisiae gene, added by getModelFromHomology
- 0.0188281 prot_Q6C340 [cytoplasm] + 0.00814758 prot_Q6C7J7 [cytoplasm] + 0.0227204 prot_Q6C8C6 [cytoplasm] + 0.0464852 prot_Q6CHE0 [cytoplasm] + H+ [mitochondrion] + L-glycine [mitochondrion] + lipoamide [mitochondrion] → carbon dioxide [mitochondrion] + S(8)-aminomethyldihydrolipoamide [mitochondrion]. glycine-cleavage complex (lipoamide) (EC 1.4.4.2, 1.8.1.4, 2.1.2.10), encoded by YALI0E00242g and YALI0F02849g and YALI0D20768g and YALI0A09856g. Reaction included due to orthology and bidirectional BLAST with S. cerevisiae gene, added by getModelFromHomology, manual curated grRules
- 0.702061 prot_Q6C340 [cytoplasm] + 0.303806 prot_Q6C7J7 [cytoplasm] + 0.847197 prot_Q6C8C6 [cytoplasm] + 1.73334 prot_Q6CHE0 [cytoplasm] + S(8)-aminomethyldihydrolipoamide [mitochondrion] + THF [mitochondrion] → 5,10-methylenetetrahydrofolate [mitochondrion] + ammonium [mitochondrion] + dihydrolipoamide [mitochondrion]. glycine-cleavage system (lipoamide) (EC 1.4.4.2, 1.8.1.4, 2.1.2.10), encoded by YALI0E00242g and YALI0F02849g and YALI0D20768g and YALI0A09856g. Reaction included due to orthology and bidirectional BLAST with S. cerevisiae gene, added by getModelFromHomology, manual curated grRules
- 0.0135923 prot_Q6C340 [cytoplasm] + 0.00588184 prot_Q6C7J7 [cytoplasm] + 0.0164022 prot_Q6C8C6 [cytoplasm] + 0.0335583 prot_Q6CHE0 [cytoplasm] + dihydrolipoamide [mitochondrion] + NAD [mitochondrion] → H+ [mitochondrion] + lipoamide [mitochondrion] + NADH [mitochondrion]. glycine-cleavage complex (lipoamide) (EC 1.2.4.2, 1.4.4.2, 1.8.1.4, 2.1.2.10, 2.3.1.61), encoded by YALI0E00242g and YALI0F02849g and YALI0D20768g and YALI0A09856g. Reaction included due to orthology and bidirectional BLAST with S. cerevisiae gene, added by getModelFromHomology, manual curated grRules
- 0.0486757 prot_Q6C3M8 [cytoplasm] + 0.0208967 prot_Q6C5L8 [cytoplasm] + 0.0227204 prot_Q6C8C6 [cytoplasm] + 2-oxoglutarate [mitochondrion] + H+ [mitochondrion] + lipoamide [mitochondrion] → carbon dioxide [mitochondrion] + S(8)-succinyldihydrolipoamide [mitochondrion]. oxoglutarate dehydrogenase (lipoamide) (EC 1.2.4.2, 1.8.1.4, 2.3.1.61), encoded by YALI0E16929g and YALI0D20768g and YALI0E33517g. PMID 10224250. Reaction included due to bidirectional BLAST with S. cerevisiae gene, added by getModelFromHomology
- 3.94079 prot_Q6C3M8 [cytoplasm] + 1.6918 prot_Q6C5L8 [cytoplasm] + 1.83945 prot_Q6C8C6 [cytoplasm] + coenzyme A [mitochondrion] + S(8)-succinyldihydrolipoamide [mitochondrion] → dihydrolipoamide [mitochondrion] + succinyl-CoA [mitochondrion]. oxoglutarate dehydrogenase (dihydrolipoamide S-succinyltransferase) (EC 1.2.4.2, 1.8.1.4, 2.3.1.61), encoded by YALI0E16929g and YALI0D20768g and YALI0E33517g. PMID 2178788. Reaction included due to bidirectional BLAST with S. cerevisiae gene, added by getModelFromHomology
- 0.0474848 prot_Q6C4S9 [cytoplasm] + 0.0649876 prot_Q6CA97 [cytoplasm] + ADP [mitochondrion] + phosphate [mitochondrion] + succinyl-CoA [mitochondrion] → ATP [mitochondrion] + coenzyme A [mitochondrion] + succinate [mitochondrion]. succinate-CoA ligase (ADP-forming) (EC 6.2.1.5), encoded by YALI0D04741g and YALI0E24013g. PMID 9874242. Reaction included due to orthology and bidirectional BLAST with S. cerevisiae gene, added by getModelFromHomology
- 3.34138 prot_Q6C340 [cytoplasm] + 1.44593 prot_Q6C7J7 [cytoplasm] + 4.03215 prot_Q6C8C6 [cytoplasm] + 8.24963 prot_Q6CHE0 [cytoplasm] + H+ [mitochondrion] + L-glycine [mitochondrion] + lipoylprotein [mitochondrion] → carbon dioxide [mitochondrion] + S(8)-aminomethyldihydrolipoylprotein [mitochondrion]. glycine-cleavage complex (lipoylprotein) (EC 1.4.4.2, 1.8.1.4, 2.1.2.10), encoded by YALI0E00242g and YALI0F02849g and YALI0D20768g and YALI0A09856g. Reaction included due to orthology and bidirectional BLAST with S. cerevisiae gene, added by getModelFromHomology, manual curated grRules
- 3.41573 prot_Q6C340 [cytoplasm] + 1.47811 prot_Q6C7J7 [cytoplasm] + 4.12186 prot_Q6C8C6 [cytoplasm] + 8.43319 prot_Q6CHE0 [cytoplasm] + S(8)-aminomethyldihydrolipoylprotein [mitochondrion] + THF [mitochondrion] → 5,10-methylenetetrahydrofolate [mitochondrion] + ammonium [mitochondrion] + dihydrolipoylprotein [mitochondrion]. glycine-cleavage complex (lipoylprotein) (EC 1.4.4.2, 1.8.1.4, 2.1.2.10), encoded by YALI0E00242g and YALI0F02849g and YALI0D20768g and YALI0A09856g. Reaction included due to orthology and bidirectional BLAST with S. cerevisiae gene, added by getModelFromHomology, manual curated grRules
- 0.0135923 prot_Q6C340 [cytoplasm] + 0.00588184 prot_Q6C7J7 [cytoplasm] + 0.0164022 prot_Q6C8C6 [cytoplasm] + 0.0335583 prot_Q6CHE0 [cytoplasm] + dihydrolipoylprotein [mitochondrion] + NAD [mitochondrion] → H+ [mitochondrion] + lipoylprotein [mitochondrion] + NADH [mitochondrion]. glycine-cleavage complex (lipoylprotein) (EC 1.4.4.2, 1.8.1.4, 2.1.2.10), encoded by YALI0E00242g and YALI0F02849g and YALI0D20768g and YALI0A09856g. Reaction included due to orthology and bidirectional BLAST with S. cerevisiae gene, added by getModelFromHomology, manual curated grRules
- 0.16232 prot_Q6C4S9 [cytoplasm] + 0.222151 prot_Q6CA97 [cytoplasm] + ATP [mitochondrion] + coenzyme A [mitochondrion] + itaconate [mitochondrion] → ADP [mitochondrion] + itaconyl-CoA [mitochondrion] + phosphate [mitochondrion]. itaconate-CoA ligase (ADP-forming) (EC 6.2.1.5), encoded by YALI0D04741g and YALI0E24013g. PMID 9874242. Reaction included due to orthology and bidirectional BLAST with S. cerevisiae gene, added by getModelFromHomology
- 0.433838 prot_Q6C4S9 [cytoplasm] + 0.59375 prot_Q6CA97 [cytoplasm] + ADP [mitochondrion] + itaconyl-CoA [mitochondrion] + phosphate [mitochondrion] → ATP [mitochondrion] + coenzyme A [mitochondrion] + itaconate [mitochondrion]. itaconate-CoA ligase (ADP-forming) (reversible) (EC 6.2.1.5), encoded by YALI0D04741g and YALI0E24013g. PMID 9874242. Reaction included due to orthology and bidirectional BLAST with S. cerevisiae gene, added by getModelFromHomology

Genes: YALI0E18238g, YALI0B08536g, YALI0E11099g, YALI0C11407g, YALI0E30591g, YALI0F05962g, YALI0F02497g, YALI0E00242g, YALI0F02849g, YALI0D20768g, YALI0A09856g, YALI0D04741g, YALI0E24013g, YALI0B08052g, YALI0C20251g, YALI0D07062g, YALI0D07634g, YALI0D08778g, YALI0D11616g, YALI0D12386g, YALI0F09097g, YALI0F24937g, YALI0E16929g, YALI0E33517g, YALI0E27005g, YALI0F20702g, YALI0B09845g, YALI0D23683g

Subsystem: Propanoate metabolism